# Carbon fixation pathways in prokaryotes - Salmonella enterica subsp. enterica serovar Enteritidis EC20090531
KEGG pathway senq00720
Organism: Salmonella enterica subsp. enterica serovar Enteritidis EC20090531 (Prokaryotes > Bacteria > Enterobacteria > Salmonella)
Derived from the reference map by orthology, which does not show that the pathway is active here.
Class: Metabolism > Energy metabolism

Phosphate acetyltransferase-acetate kinase pathway, acetyl-CoA => acetate (module M00579, complete in this genome)
1) Acetyl-CoA <=> Acetyl phosphate. Acetyl-CoA + Orthophosphate <=> CoA + Acetyl phosphate (R00230, EC 2.3.1.8). Catalysed by phosphate acetyltransferase: AU40_13150.
2) Acetyl phosphate <=> Acetate. ATP + Acetate <=> ADP + Acetyl phosphate (R00315, EC 2.7.2.1). Catalysed by acetate kinase: AU40_13145.

Reductive citrate cycle (Arnon-Buchanan cycle) (module M00173, partly present)
1) Acetyl-CoA => Pyruvate. 2 Reduced ferredoxin + Acetyl-CoA + CO2 + 2 H+ <=> 2 Oxidized ferredoxin + Pyruvate + CoA (R01196, EC 1.2.7.1). Catalysed by pyruvate-ferredoxin/flavodoxin oxidoreductase: AU40_08160. Alternatively: Pyruvate + CoA + Oxidized flavodoxin <=> Acetyl-CoA + CO2 + Reduced flavodoxin (R10866, EC 1.2.8.1). Catalysed by pyruvate-ferredoxin/flavodoxin oxidoreductase: AU40_08160.
2) Pyruvate => Phosphoenolpyruvate. ATP + Pyruvate + H2O <=> AMP + Phosphoenolpyruvate + Orthophosphate (R00199, EC 2.7.9.2). Catalysed by pyruvate, water dikinase: AU40_09800.
3) Phosphoenolpyruvate => Oxaloacetate. Orthophosphate + Oxaloacetate <=> H2O + Phosphoenolpyruvate + CO2 (R00345, EC 4.1.1.31). Catalysed by phosphoenolpyruvate carboxylase: AU40_22600.
4) Oxaloacetate => (S)-Malate. (S)-Malate + NAD+ <=> Oxaloacetate + NADH + H+ (R00342, EC 1.1.1.37). Catalysed by malate dehydrogenase: AU40_18315.
5) (S)-Malate <=> Fumarate. (S)-Malate <=> Fumarate + H2O (R01082, EC 4.2.1.2). Catalysed by fumarate hydratase D: AU40_09580; fumarate hydratase, class I: AU40_09155, AU40_23535; fumarate hydratase subunit alpha: AU40_04080; fumarate hydratase subunit beta: AU40_04075; fumarate hydratase, class II: fumC (AU40_09150).
6) Fumarate <=> Succinate. Quinone + Succinate <=> Hydroquinone + Fumarate (R02164, EC 1.3.5.1). Catalysed by succinate dehydrogenase flavoprotein subunit: sdhA (AU40_03915); succinate dehydrogenase iron-sulfur subunit: sdhB (AU40_03920); succinate dehydrogenase cytochrome b subunit: sdhC (AU40_03905); succinate dehydrogenase membrane anchor subunit: sdhD (AU40_03910); succinate dehydrogenase flavoprotein subunit: AU40_23775; succinate dehydrogenase iron-sulfur subunit: AU40_23770; succinate dehydrogenase subunit C: AU40_23765; succinate dehydrogenase subunit D: AU40_23760.
7) Succinate => Succinyl-CoA. ATP + Succinate + CoA <=> ADP + Orthophosphate + Succinyl-CoA (R00405, EC 6.2.1.5). Catalysed by succinyl-CoA synthetase alpha subunit: AU40_03950; succinyl-CoA synthetase beta subunit: sucC (AU40_03945).
8) Succinyl-CoA => 2-Oxoglutarate. Reaction R01197. No gene is listed for this step.
9) 2-Oxoglutarate => Isocitrate. Isocitrate + NADP+ <=> 2-Oxoglutarate + CO2 + NADPH + H+ (R00267, EC 1.1.1.42). Catalysed by isocitrate dehydrogenase: AU40_10480.
10) Isocitrate => cis-Aconitate. Isocitrate <=> cis-Aconitate + H2O (R01900, EC 4.2.1.3). Catalysed by aconitate hydratase 2 / 2-methylisocitrate dehydratase: AU40_00950; aconitate hydratase A / 2-methylisocitrate dehydratase: AU40_07680.
11) cis-Aconitate => Citrate. Citrate <=> cis-Aconitate + H2O (R01325, EC 4.2.1.3). Catalysed by aconitate hydratase 2 / 2-methylisocitrate dehydratase: AU40_00950; aconitate hydratase A / 2-methylisocitrate dehydratase: AU40_07680.
12) Citrate => (3S)-Citryl-CoA. Reaction R01322. No gene is listed for this step.
13) (3S)-Citryl-CoA => Oxaloacetate + Acetyl-CoA. Reaction R00354. No gene is listed for this step.

Further reactions
Acetyl-CoA => Malonyl-CoA. ATP + Acetyl-CoA + HCO3- <=> ADP + Orthophosphate + Malonyl-CoA (R00742, EC 6.4.1.2). Catalysed by acetyl-CoA carboxylase, biotin carboxylase subunit: AU40_18455; acetyl-CoA carboxylase carboxyl transferase subunit alpha: AU40_01350; acetyl-CoA carboxylase carboxyl transferase subunit beta: AU40_13305; acetyl-CoA carboxylase biotin carboxyl carrier protein: AU40_18450.
3-Methylfumaryl-CoA => (3S)-Citramalyl-CoA. 3-Methylfumaryl-CoA + H2O <=> (3S)-Citramalyl-CoA (R09282, EC 4.2.1.153). Catalysed by 3-methylfumaryl-CoA hydratase: AU40_04625.
Acetoacetyl-CoA => Acetyl-CoA. 2 Acetyl-CoA <=> CoA + Acetoacetyl-CoA (R00238, EC 2.3.1.9). Catalysed by acetyl-CoA C-acetyltransferase: AU40_16375.
CO2 => Formate. CO2 + Hydrogen <=> Formate (R12754, EC 1.17.98.5). Catalysed by formate dehydrogenase (hydrogenase) / hydrogen-dependent carbon dioxide reductase: AU40_23440, AU40_23445.
10-Formyltetrahydrofolate => 5,10-Methenyltetrahydrofolate. 5,10-Methenyltetrahydrofolate + H2O <=> 10-Formyltetrahydrofolate + H+ (R01655, EC 3.5.4.9). Catalysed by methylenetetrahydrofolate dehydrogenase (NADP+) / methenyltetrahydrofolate cyclohydrolase: AU40_02925.
5,10-Methenyltetrahydrofolate => 5,10-Methylenetetrahydrofolate. 5,10-Methylenetetrahydrofolate + NADP+ <=> 5,10-Methenyltetrahydrofolate + NADPH (R01220, EC 1.5.1.5). Catalysed by methylenetetrahydrofolate dehydrogenase (NADP+) / methenyltetrahydrofolate cyclohydrolase: AU40_02925.
5,10-Methylenetetrahydrofolate => 5-Methyltetrahydrofolate. 5-Methyltetrahydrofolate + NAD+ <=> 5,10-Methylenetetrahydrofolate + NADH + H+ (R07168, EC 1.5.1.54). Catalysed by methylenetetrahydrofolate reductase (NADH): metF (AU40_22530).
Acetate => Acetyl-CoA. ATP + Acetate + CoA <=> AMP + Diphosphate + Acetyl-CoA (R00235, EC 6.2.1.1). Catalysed by acetyl-CoA synthetase: AU40_23380.

Other genes on the map
[EC:4.2.1.2]

Modules complete in this genome
Phosphate acetyltransferase-acetate kinase pathway, acetyl-CoA => acetate (M00579)
